One subsystem of Path2Models BMID000000141721, a genome-scale metabolic model of Thermoanaerobacter sp. (strain X513): 3 reactions and 4 genes.
The model assigns no subsystems; reactions are grouped by the KEGG pathway of their KEGG reaction, so a group may be only a fragment of its pathway. Arrows are two-way because the pipeline did not curate directions.

- H(+) + pyridoxal 5'-phosphate + 3 H2O + L-glutamate + phosphate <-> D-ribulose 5-phosphate(2-) + L-glutamine zwitterion + D-glyceraldehyde 3-phosphate in the intracellular. Pyridoxal 5-phosphate synthase (EC 4.3.3.6), encoded by Thet_0694 or Thet_0693.
- H2O + 4-(phosphonooxy)-L-threonine <-> 4-hydroxy-L-threonine + phosphate in the intracellular. O-Phospho-4-hydroxy-L-threonine phospho-lyase (adding water) (EC 4.2.3.1), encoded by Thet_2359.
- H(+) + NADH(2-) + 4-pyridoxolactone <-> pyridoxal + NAD(+) in the intracellular. Pyridoxal:NAD+ 4-oxidoreductase (EC 1.1.1.107), encoded by MetaCyc_GHR1_1220_MONOMER.

Genes: Thet_0694, Thet_0693, Thet_2359, MetaCyc_GHR1_1220_MONOMER

Subsystem: Vitamin B6 metabolism